Empty model structure (h-escoffier/vibrio-natriegens-apparent-turnover-numbers-example-simulations): Reactions with no subsystem
Organism: Homo sapiens
21 reactions and 30 genes.

1. PCC
   ATPm + HCO3m + propCoAm → ADPm + Hm + mmalCoAm + Pim  (mitochondrium)

2. MMALH
   mmalm + CoAm → H2Om + mmalCoAm  (mitochondrium)

3. betaOxidation
   7 CoAm + 7 FADm + 7 H2Om + 7 NADm + palmitoylCoAm → 8 acetylCoAm + 7 FADH2m + 7 Hm + 7 NADHm  (mitochondrium)
   Genes: ACADVL and HADHA and ETFB and ACADL and ACADM and ECHS1 and HADHB and ETFA and ACOX1 and ACAA2

4. carnitineAcylTransferaseII
   CoAm + palmitoyl_carnitinem ⇌ carnitinem + palmitoylCoAm  (mitochondrium)
   Genes: CPT2

5. CystinePyruvate
   cystinec + H2Oc → NH3c + pyruvatec  (cytosol)

6. CystineGSH
   cystinec + 2 GSHc → 2 cysteinec + GSSGc  (cytosol)

7. Biomass
   0.505626 alaninec + 0.35926 argininec + 0.279425 asparaginec + 0.352607 aspartatec + 0.325996 glutaminec + 0.385872 glutamatec + 0.538891 glycinec + 0.412484 prolinec + 0.392525 serinec + 0.153018 methioninec + 0.31269 threoninec + 0.013306 tryptophanc + 0.126406 histidinec + 0.592114 lysinec + 0.352607 valinec + 0.545544 leucinec + 0.286078 isoleucinec + 0.259466 phenylalaninec + 0.159671 tyrosinec + 0.046571 cysteinec + 0.013183 dATPc + 0.009442 dCTPc + 0.009898 dGTPc + 0.013091 dTTPc + 0.039036 CTPc + 0.036117 GTPc + 0.053446 UTPc + 20.7045 ATPc + 20.6508 H2Oc + 0.275194 glucose6phosphatec + 0.020401 cholesterolc + 0.271039 palmitatec → biomassc + 20.6508 ADPc + 20.6508 Pic + 20.6508 Hc  (cytosol)

8. MetSynthesis
   4methylthio2oxobutanoicacidc + glutaminec + 2 Hc → glutamatec + methioninec  (cytosol)

9. r0701
   Hc + NADPHc + 3_oxotetradecanoyl_ACP → HMA + NADPc  (cytosol)
   Genes: FASN

10. bAlaSynthesis
   csnc + 3 H2Oc + 3 Hc + NADPHc → bAlac + CO2c + NADPc + 2 NH3c  (cytosol)

11. CystineReductaseNADPH
   cystinec + Hc + NADPHc → 2 cysteinec + NADPc  (cytosol)
   Genes: TXNRD2 or TXNRD1

12. CystineReductaseNADH
   cystinec + Hc + NADHc → 2 cysteinec + NADc  (cytosol)

13. IMPDH2
   H2Oc + IMPc + NADc → Hc + NADHc + xanthosine5Pc  (cytosol)
   Genes: IMPDH1 or IMPDH2

14. bBDH
   3hydroxybutanoatem + NADm → acetoacetatem + Hm + NADHm  (mitochondrium)

15. FASN
   ACPc + acetylCoAc → acetylACPc + CoAc  (cytosol)
   Genes: FASN

16. AcetoacetylACPsynthesis
   acetylACPc + malonylACPc → ACPc + acetoacetylACPc + CO2c  (cytosol)
   Genes: FASN

17. MCAT
   ACPc + malonylCoAc → CoAc + malonylACPc  (cytosol)
   Genes: FASN

18. palmitateActivation
   ATPc + CoAc + palmitatec → AMPc + Ppic + palmitoylCoAc  (cytosol)
   Genes: ACSL4 or ACSL3 or ACSL1 or ACSL6

19. carnitineAcylTransferaseI
   carnitinec + palmitoylCoAc ⇌ CoAc + palmitoyl_carnitinec  (cytosol)
   Genes: CPT1A or CPT1C or CPT1B

20. HisAbutLigase
   4aminobutyratec + ATPc + histidinec → hcarnc + AMPc + 2 Hc + Ppic  (cytosol)
   Genes: CARNS1

21. ABUTH
   hcarnc + H2Oc → 4aminobutyratec + histidinec  (cytosol)
   Genes: AQP8 or MIP or AQP5 or AQP2 or AQP4 or AQP1